Metabolic pathways - Burkholderia pseudomallei MSHR346 (part 1 of 11)
KEGG pathway bpr01100
Organism: Burkholderia pseudomallei MSHR346 (Prokaryotes > Bacteria > Betaproteobacteria > Burkholderia)
The steps and any description are KEGG's general ones. This genome's genes are matched to them by orthology.
Class: Pathway map

Fatty acid biosynthesis, elongation (module M00083, complete in this genome):
1) Acetyl-[acyl-carrier protein] + Malonyl-[acyl-carrier protein] <=> Acetoacetyl-[acp]. Acetyl-[acyl-carrier protein] + Malonyl-[acyl-carrier protein] <=> Acetoacetyl-[acp] + CO2 + Acyl-carrier protein (R04355, EC 2.3.1.179). Catalysed by 3-oxoacyl-[acyl-carrier-protein] synthase II: fabF (GBP346_A2969).
2) Acetoacetyl-[acp] <=> (3R)-3-Hydroxybutanoyl-[acyl-carrier protein]. (3R)-3-Hydroxybutanoyl-[acyl-carrier protein] + NADP+ <=> Acetoacetyl-[acp] + NADPH + H+ (R04533, EC 1.1.1.100). Catalysed by 3-oxoacyl-[acyl-carrier protein] reductase: GBP346_A1074, GBP346_A1260, fabG (GBP346_A2971), GBP346_B0304, GBP346_B0527, GBP346_B1020.
3) (3R)-3-Hydroxybutanoyl-[acyl-carrier protein] <=> But-2-enoyl-[acyl-carrier protein]. (3R)-3-Hydroxybutanoyl-[acyl-carrier protein] <=> But-2-enoyl-[acyl-carrier protein] + H2O (R04428, EC 4.2.1.59). Catalysed by 3-hydroxyacyl-[acyl-carrier-protein] dehydratase: fabZ (GBP346_A2550).
4) But-2-enoyl-[acyl-carrier protein] <=> Butyryl-[acp]. Butyryl-[acp] + NAD+ <=> But-2-enoyl-[acyl-carrier protein] + NADH + H+ (R04429, EC 1.3.1.9). Catalysed by enoyl-[acyl-carrier protein] reductase I: GBP346_A2617, GBP346_B0256; enoyl-[acyl-carrier protein] reductase / trans-2-enoyl-CoA reductase (NAD+): GBP346_A1672. Alternatively: Butyryl-[acp] + NADP+ <=> But-2-enoyl-[acyl-carrier protein] + NADPH + H+ (R04430, EC 1.3.1.10). Catalysed by enoyl-[acyl-carrier protein] reductase I: GBP346_A2617, GBP346_B0256.
5) Butyryl-[acp] + Malonyl-[acyl-carrier protein] <=> 3-Oxohexanoyl-[acp]. Butyryl-[acp] + Malonyl-[acyl-carrier protein] <=> 3-Oxohexanoyl-[acp] + CO2 + Acyl-carrier protein (R04952, EC 2.3.1.179). Catalysed by 3-oxoacyl-[acyl-carrier-protein] synthase II: fabF.
6) 3-Oxohexanoyl-[acp] <=> (3R)-3-Hydroxyhexanoyl-[acyl-carrier protein]. (3R)-3-Hydroxyhexanoyl-[acyl-carrier protein] + NADP+ <=> 3-Oxohexanoyl-[acp] + NADPH + H+ (R04953, EC 1.1.1.100). Catalysed by 3-oxoacyl-[acyl-carrier protein] reductase: GBP346_A1074, GBP346_A1260, fabG, GBP346_B0304, GBP346_B0527, GBP346_B1020.
7) (3R)-3-Hydroxyhexanoyl-[acyl-carrier protein] <=> trans-Hex-2-enoyl-[acp]. (3R)-3-Hydroxyhexanoyl-[acyl-carrier protein] <=> trans-Hex-2-enoyl-[acp] + H2O (R04954, EC 4.2.1.59). Catalysed by 3-hydroxyacyl-[acyl-carrier-protein] dehydratase: fabZ.
8) trans-Hex-2-enoyl-[acp] <=> Hexanoyl-[acp]. Hexanoyl-[acp] + NAD+ <=> trans-Hex-2-enoyl-[acp] + NADH + H+ (R04955, EC 1.3.1.9). Catalysed by enoyl-[acyl-carrier protein] reductase I: GBP346_A2617, GBP346_B0256; enoyl-[acyl-carrier protein] reductase / trans-2-enoyl-CoA reductase (NAD+): GBP346_A1672. Alternatively: Hexanoyl-[acp] + NADP+ <=> trans-Hex-2-enoyl-[acp] + NADPH + H+ (R04956, EC 1.3.1.10). Catalysed by enoyl-[acyl-carrier protein] reductase I: GBP346_A2617, GBP346_B0256.
9) Hexanoyl-[acp] + Malonyl-[acyl-carrier protein] <=> 3-Oxooctanoyl-[acp]. Hexanoyl-[acp] + Malonyl-[acyl-carrier protein] <=> 3-Oxooctanoyl-[acp] + CO2 + Acyl-carrier protein (R04957, EC 2.3.1.179). Catalysed by 3-oxoacyl-[acyl-carrier-protein] synthase II: fabF.
10) 3-Oxooctanoyl-[acp] <=> (3R)-3-Hydroxyoctanoyl-[acyl-carrier protein]. (3R)-3-Hydroxyoctanoyl-[acyl-carrier protein] + NADP+ <=> 3-Oxooctanoyl-[acp] + NADPH + H+ (R04536, EC 1.1.1.100). Catalysed by 3-oxoacyl-[acyl-carrier protein] reductase: GBP346_A1074, GBP346_A1260, fabG, GBP346_B0304, GBP346_B0527, GBP346_B1020.
11) (3R)-3-Hydroxyoctanoyl-[acyl-carrier protein] <=> trans-Oct-2-enoyl-[acp]. (3R)-3-Hydroxyoctanoyl-[acyl-carrier protein] <=> trans-Oct-2-enoyl-[acp] + H2O (R04537, EC 4.2.1.59). Catalysed by 3-hydroxyacyl-[acyl-carrier-protein] dehydratase: fabZ.
12) trans-Oct-2-enoyl-[acp] <=> Octanoyl-[acp]. Octanoyl-[acp] + NAD+ <=> trans-Oct-2-enoyl-[acp] + NADH + H+ (R04958, EC 1.3.1.9). Catalysed by enoyl-[acyl-carrier protein] reductase I: GBP346_A2617, GBP346_B0256; enoyl-[acyl-carrier protein] reductase / trans-2-enoyl-CoA reductase (NAD+): GBP346_A1672. Alternatively: Octanoyl-[acp] + NADP+ <=> trans-Oct-2-enoyl-[acp] + NADPH + H+ (R04959, EC 1.3.1.10). Catalysed by enoyl-[acyl-carrier protein] reductase I: GBP346_A2617, GBP346_B0256.
13) Octanoyl-[acp] + Malonyl-[acyl-carrier protein] <=> 3-Oxodecanoyl-[acp]. Octanoyl-[acp] + Malonyl-[acyl-carrier protein] <=> 3-Oxodecanoyl-[acp] + CO2 + Acyl-carrier protein (R04960, EC 2.3.1.179). Catalysed by 3-oxoacyl-[acyl-carrier-protein] synthase II: fabF.
14) 3-Oxodecanoyl-[acp] <=> (3R)-3-Hydroxydecanoyl-[acyl-carrier protein]. (3R)-3-Hydroxydecanoyl-[acyl-carrier protein] + NADP+ <=> 3-Oxodecanoyl-[acp] + NADPH (R04534, EC 1.1.1.100). Catalysed by 3-oxoacyl-[acyl-carrier protein] reductase: GBP346_A1074, GBP346_A1260, fabG, GBP346_B0304, GBP346_B0527, GBP346_B1020.
15) (3R)-3-Hydroxydecanoyl-[acyl-carrier protein] <=> trans-Dec-2-enoyl-[acp]. (3R)-3-Hydroxydecanoyl-[acyl-carrier protein] <=> trans-Dec-2-enoyl-[acp] + H2O (R04535, EC 4.2.1.59). Catalysed by 3-hydroxyacyl-[acyl-carrier-protein] dehydratase: fabZ.
16) trans-Dec-2-enoyl-[acp] <=> Decanoyl-[acp]. Decanoyl-[acp] + NAD+ <=> trans-Dec-2-enoyl-[acp] + NADH + H+ (R04961, EC 1.3.1.9). Catalysed by enoyl-[acyl-carrier protein] reductase I: GBP346_A2617, GBP346_B0256; enoyl-[acyl-carrier protein] reductase / trans-2-enoyl-CoA reductase (NAD+): GBP346_A1672. Alternatively: Decanoyl-[acp] + NADP+ <=> trans-Dec-2-enoyl-[acp] + NADPH + H+ (R04962, EC 1.3.1.10). Catalysed by enoyl-[acyl-carrier protein] reductase I: GBP346_A2617, GBP346_B0256.
17) Decanoyl-[acp] + Malonyl-[acyl-carrier protein] <=> 3-Oxododecanoyl-[acp]. Decanoyl-[acp] + Malonyl-[acyl-carrier protein] <=> 3-Oxododecanoyl-[acp] + CO2 + Acyl-carrier protein (R04963, EC 2.3.1.179). Catalysed by 3-oxoacyl-[acyl-carrier-protein] synthase II: fabF.
18) 3-Oxododecanoyl-[acp] <=> (3R)-3-Hydroxydodecanoyl-[acyl-carrier protein]. (3R)-3-Hydroxydodecanoyl-[acyl-carrier protein] + NADP+ <=> 3-Oxododecanoyl-[acp] + NADPH + H+ (R04964, EC 1.1.1.100). Catalysed by 3-oxoacyl-[acyl-carrier protein] reductase: GBP346_A1074, GBP346_A1260, fabG, GBP346_B0304, GBP346_B0527, GBP346_B1020.
19) (3R)-3-Hydroxydodecanoyl-[acyl-carrier protein] <=> trans-Dodec-2-enoyl-[acp]. (3R)-3-Hydroxydodecanoyl-[acyl-carrier protein] <=> trans-Dodec-2-enoyl-[acp] + H2O (R04965, EC 4.2.1.59). Catalysed by 3-hydroxyacyl-[acyl-carrier-protein] dehydratase: fabZ.
20) trans-Dodec-2-enoyl-[acp] <=> Dodecanoyl-[acyl-carrier protein]. Dodecanoyl-[acyl-carrier protein] + NAD+ <=> trans-Dodec-2-enoyl-[acp] + NADH + H+ (R04724, EC 1.3.1.9). Catalysed by enoyl-[acyl-carrier protein] reductase I: GBP346_A2617, GBP346_B0256; enoyl-[acyl-carrier protein] reductase / trans-2-enoyl-CoA reductase (NAD+): GBP346_A1672. Alternatively: Dodecanoyl-[acyl-carrier protein] + NADP+ <=> trans-Dodec-2-enoyl-[acp] + NADPH + H+ (R04725, EC 1.3.1.10). Catalysed by enoyl-[acyl-carrier protein] reductase I: GBP346_A2617, GBP346_B0256.
21) Dodecanoyl-[acyl-carrier protein] + Malonyl-[acyl-carrier protein] <=> 3-Oxotetradecanoyl-[acp]. Dodecanoyl-[acyl-carrier protein] + Malonyl-[acyl-carrier protein] <=> 3-Oxotetradecanoyl-[acp] + CO2 + Acyl-carrier protein (R04726, EC 2.3.1.179). Catalysed by 3-oxoacyl-[acyl-carrier-protein] synthase II: fabF.
22) 3-Oxotetradecanoyl-[acp] <=> (3R)-3-Hydroxytetradecanoyl-[acyl-carrier protein]. (3R)-3-Hydroxytetradecanoyl-[acyl-carrier protein] + NADP+ <=> 3-Oxotetradecanoyl-[acp] + NADPH + H+ (R04566, EC 1.1.1.100). Catalysed by 3-oxoacyl-[acyl-carrier protein] reductase: GBP346_A1074, GBP346_A1260, fabG, GBP346_B0304, GBP346_B0527, GBP346_B1020.
23) (3R)-3-Hydroxytetradecanoyl-[acyl-carrier protein] <=> trans-Tetradec-2-enoyl-[acp]. (3R)-3-Hydroxytetradecanoyl-[acyl-carrier protein] <=> trans-Tetradec-2-enoyl-[acp] + H2O (R04568, EC 4.2.1.59). Catalysed by 3-hydroxyacyl-[acyl-carrier-protein] dehydratase: fabZ.
24) trans-Tetradec-2-enoyl-[acp] <=> Tetradecanoyl-[acp]. Tetradecanoyl-[acp] + NAD+ <=> trans-Tetradec-2-enoyl-[acp] + NADH + H+ (R04966, EC 1.3.1.9). Catalysed by enoyl-[acyl-carrier protein] reductase I: GBP346_A2617, GBP346_B0256; enoyl-[acyl-carrier protein] reductase / trans-2-enoyl-CoA reductase (NAD+): GBP346_A1672. Alternatively: Tetradecanoyl-[acp] + NADP+ <=> trans-Tetradec-2-enoyl-[acp] + NADPH + H+ (R04967, EC 1.3.1.10). Catalysed by enoyl-[acyl-carrier protein] reductase I: GBP346_A2617, GBP346_B0256.
25) Tetradecanoyl-[acp] + Malonyl-[acyl-carrier protein] <=> 3-Oxohexadecanoyl-[acp]. Tetradecanoyl-[acp] + Malonyl-[acyl-carrier protein] <=> 3-Oxohexadecanoyl-[acp] + CO2 + Acyl-carrier protein (R04968, EC 2.3.1.179). Catalysed by 3-oxoacyl-[acyl-carrier-protein] synthase II: fabF.
26) 3-Oxohexadecanoyl-[acp] <=> (3R)-3-Hydroxypalmitoyl-[acyl-carrier protein]. (3R)-3-Hydroxypalmitoyl-[acyl-carrier protein] + NADP+ <=> 3-Oxohexadecanoyl-[acp] + NADPH + H+ (R04543, EC 1.1.1.100). Catalysed by 3-oxoacyl-[acyl-carrier protein] reductase: GBP346_A1074, GBP346_A1260, fabG, GBP346_B0304, GBP346_B0527, GBP346_B1020.
27) (3R)-3-Hydroxypalmitoyl-[acyl-carrier protein] <=> trans-Hexadec-2-enoyl-[acp]. (3R)-3-Hydroxypalmitoyl-[acyl-carrier protein] <=> trans-Hexadec-2-enoyl-[acp] + H2O (R04544, EC 4.2.1.59). Catalysed by 3-hydroxyacyl-[acyl-carrier-protein] dehydratase: fabZ.
28) trans-Hexadec-2-enoyl-[acp] <=> Hexadecanoyl-[acp]. Hexadecanoyl-[acp] + NAD+ <=> trans-Hexadec-2-enoyl-[acp] + NADH + H+ (R04969, EC 1.3.1.9). Catalysed by enoyl-[acyl-carrier protein] reductase I: GBP346_A2617, GBP346_B0256; enoyl-[acyl-carrier protein] reductase / trans-2-enoyl-CoA reductase (NAD+): GBP346_A1672. Alternatively: Hexadecanoyl-[acp] + NADP+ <=> trans-Hexadec-2-enoyl-[acp] + NADPH + H+ (R04970, EC 1.3.1.10). Catalysed by enoyl-[acyl-carrier protein] reductase I: GBP346_A2617, GBP346_B0256.

beta-Oxidation (module M00087, complete in this genome):
1) Palmitoyl-CoA <=> trans-Hexadec-2-enoyl-CoA. Palmitoyl-CoA + FAD <=> trans-Hexadec-2-enoyl-CoA + FADH2 (R01279, EC 1.3.8.7, 1.3.8.8). Catalysed by acyl-CoA dehydrogenase: GBP346_A0450, GBP346_A0567, GBP346_A1337, GBP346_B1955, GBP346_B2214; long-chain-acyl-CoA dehydrogenase: GBP346_A4259.
2) trans-Hexadec-2-enoyl-CoA <=> (S)-3-Hydroxyhexadecanoyl-CoA. (S)-3-Hydroxyhexadecanoyl-CoA <=> trans-Hexadec-2-enoyl-CoA + H2O (R04738, EC 4.2.1.17). Catalysed by enoyl-CoA hydratase: GBP346_A3718; 3-hydroxyacyl-CoA dehydrogenase / enoyl-CoA hydratase / 3-hydroxybutyryl-CoA epimerase: GBP346_A4262.
3) (S)-3-Hydroxyhexadecanoyl-CoA <=> 3-Oxopalmitoyl-CoA. (S)-3-Hydroxyhexadecanoyl-CoA + NAD+ <=> 3-Oxopalmitoyl-CoA + NADH + H+ (R04737, EC 1.1.1.35). Catalysed by 3-hydroxyacyl-CoA dehydrogenase / enoyl-CoA hydratase / 3-hydroxybutyryl-CoA epimerase: GBP346_A4262; 3-hydroxyacyl-CoA dehydrogenase: GBP346_A0379, GBP346_A0608, GBP346_A2403.
4) 3-Oxopalmitoyl-CoA <=> Tetradecanoyl-CoA + Acetyl-CoA. Tetradecanoyl-CoA + Acetyl-CoA <=> CoA + 3-Oxopalmitoyl-CoA (R03991, EC 2.3.1.16). Catalysed by acetyl-CoA acyltransferase: GBP346_A2401, GBP346_A0609.
5) Tetradecanoyl-CoA <=> trans-Tetradec-2-enoyl-CoA. Tetradecanoyl-CoA + FAD <=> trans-Tetradec-2-enoyl-CoA + FADH2 (R03990, EC 1.3.8.7, 1.3.8.8). Catalysed by acyl-CoA dehydrogenase: GBP346_A0450, GBP346_A0567, GBP346_A1337, GBP346_B1955, GBP346_B2214; long-chain-acyl-CoA dehydrogenase: GBP346_A4259.
6) trans-Tetradec-2-enoyl-CoA <=> (S)-3-Hydroxytetradecanoyl-CoA. (S)-3-Hydroxytetradecanoyl-CoA <=> trans-Tetradec-2-enoyl-CoA + H2O (R04740, EC 4.2.1.17). Catalysed by enoyl-CoA hydratase: GBP346_A3718; 3-hydroxyacyl-CoA dehydrogenase / enoyl-CoA hydratase / 3-hydroxybutyryl-CoA epimerase: GBP346_A4262.
7) (S)-3-Hydroxytetradecanoyl-CoA <=> 3-Oxotetradecanoyl-CoA. (S)-3-Hydroxytetradecanoyl-CoA + NAD+ <=> 3-Oxotetradecanoyl-CoA + NADH (R04739, EC 1.1.1.35). Catalysed by 3-hydroxyacyl-CoA dehydrogenase / enoyl-CoA hydratase / 3-hydroxybutyryl-CoA epimerase: GBP346_A4262; 3-hydroxyacyl-CoA dehydrogenase: GBP346_A0379, GBP346_A0608, GBP346_A2403.
8) 3-Oxotetradecanoyl-CoA <=> Lauroyl-CoA + Acetyl-CoA. Lauroyl-CoA + Acetyl-CoA <=> CoA + 3-Oxotetradecanoyl-CoA (R03858, EC 2.3.1.16). Catalysed by acetyl-CoA acyltransferase: GBP346_A2401, GBP346_A0609.
9) Lauroyl-CoA <=> 2-trans-Dodecenoyl-CoA. Lauroyl-CoA + FAD <=> 2-trans-Dodecenoyl-CoA + FADH2 (R03857, EC 1.3.8.7, 1.3.8.8). Catalysed by acyl-CoA dehydrogenase: GBP346_A0450, GBP346_A0567, GBP346_A1337, GBP346_B1955, GBP346_B2214; long-chain-acyl-CoA dehydrogenase: GBP346_A4259.
10) 2-trans-Dodecenoyl-CoA <=> (S)-3-Hydroxydodecanoyl-CoA. (S)-3-Hydroxydodecanoyl-CoA <=> 2-trans-Dodecenoyl-CoA + H2O (R04170, EC 4.2.1.17). Catalysed by enoyl-CoA hydratase: GBP346_A3718; 3-hydroxyacyl-CoA dehydrogenase / enoyl-CoA hydratase / 3-hydroxybutyryl-CoA epimerase: GBP346_A4262.
11) (S)-3-Hydroxydodecanoyl-CoA <=> 3-Oxododecanoyl-CoA. (S)-3-Hydroxydodecanoyl-CoA + NAD+ <=> 3-Oxododecanoyl-CoA + NADH + H+ (R04741, EC 1.1.1.35). Catalysed by 3-hydroxyacyl-CoA dehydrogenase / enoyl-CoA hydratase / 3-hydroxybutyryl-CoA epimerase: GBP346_A4262; 3-hydroxyacyl-CoA dehydrogenase: GBP346_A0379, GBP346_A0608, GBP346_A2403.
12) 3-Oxododecanoyl-CoA <=> Decanoyl-CoA + Acetyl-CoA. Decanoyl-CoA + Acetyl-CoA <=> CoA + 3-Oxododecanoyl-CoA (R04742, EC 2.3.1.16). Catalysed by acetyl-CoA acyltransferase: GBP346_A2401, GBP346_A0609.
13) Decanoyl-CoA <=> trans-Dec-2-enoyl-CoA. Decanoyl-CoA + FAD <=> trans-Dec-2-enoyl-CoA + FADH2 (R04754, EC 1.3.8.7, 1.3.8.8). Catalysed by acyl-CoA dehydrogenase: GBP346_A0450, GBP346_A0567, GBP346_A1337, GBP346_B1955, GBP346_B2214; long-chain-acyl-CoA dehydrogenase: GBP346_A4259.
14) trans-Dec-2-enoyl-CoA <=> (S)-Hydroxydecanoyl-CoA. (S)-Hydroxydecanoyl-CoA <=> trans-Dec-2-enoyl-CoA + H2O (R04744, EC 4.2.1.17). Catalysed by enoyl-CoA hydratase: GBP346_A3718; 3-hydroxyacyl-CoA dehydrogenase / enoyl-CoA hydratase / 3-hydroxybutyryl-CoA epimerase: GBP346_A4262.
15) (S)-Hydroxydecanoyl-CoA <=> 3-Oxodecanoyl-CoA. (S)-Hydroxydecanoyl-CoA + NAD+ <=> 3-Oxodecanoyl-CoA + NADH + H+ (R04743, EC 1.1.1.35). Catalysed by 3-hydroxyacyl-CoA dehydrogenase: GBP346_A0379, GBP346_A0608, GBP346_A2403.
16) 3-Oxodecanoyl-CoA <=> Octanoyl-CoA + Acetyl-CoA. Octanoyl-CoA + Acetyl-CoA <=> CoA + 3-Oxodecanoyl-CoA (R03778, EC 2.3.1.16). Catalysed by acetyl-CoA acyltransferase: GBP346_A2401, GBP346_A0609.
17) Octanoyl-CoA <=> trans-Oct-2-enoyl-CoA. Octanoyl-CoA + FAD <=> trans-Oct-2-enoyl-CoA + FADH2 (R03777, EC 1.3.8.7, 1.3.8.8). Catalysed by acyl-CoA dehydrogenase: GBP346_A0450, GBP346_A0567, GBP346_A1337, GBP346_B1955, GBP346_B2214; long-chain-acyl-CoA dehydrogenase: GBP346_A4259.
18) trans-Oct-2-enoyl-CoA <=> (S)-3-Hydroxyoctanoyl-CoA. (S)-3-Hydroxyoctanoyl-CoA <=> trans-Oct-2-enoyl-CoA + H2O (R04746, EC 4.2.1.17). Catalysed by enoyl-CoA hydratase: GBP346_A3718; 3-hydroxyacyl-CoA dehydrogenase / enoyl-CoA hydratase / 3-hydroxybutyryl-CoA epimerase: GBP346_A4262.
19) (S)-3-Hydroxyoctanoyl-CoA <=> 3-Oxooctanoyl-CoA. (S)-3-Hydroxyoctanoyl-CoA + NAD+ <=> 3-Oxooctanoyl-CoA + NADH + H+ (R04745, EC 1.1.1.35). Catalysed by 3-hydroxyacyl-CoA dehydrogenase / enoyl-CoA hydratase / 3-hydroxybutyryl-CoA epimerase: GBP346_A4262; 3-hydroxyacyl-CoA dehydrogenase: GBP346_A0379, GBP346_A0608, GBP346_A2403.
20) 3-Oxooctanoyl-CoA <=> Hexanoyl-CoA + Acetyl-CoA. Hexanoyl-CoA + Acetyl-CoA <=> CoA + 3-Oxooctanoyl-CoA (R04747, EC 2.3.1.16). Catalysed by acetyl-CoA acyltransferase: GBP346_A2401, GBP346_A0609.
21) Hexanoyl-CoA <=> trans-Hex-2-enoyl-CoA. Hexanoyl-CoA + FAD <=> trans-Hex-2-enoyl-CoA + FADH2 (R04751, EC 1.3.8.7, 1.3.8.8). Catalysed by acyl-CoA dehydrogenase: GBP346_A0450, GBP346_A0567, GBP346_A1337, GBP346_B1955, GBP346_B2214; long-chain-acyl-CoA dehydrogenase: GBP346_A4259.
22) trans-Hex-2-enoyl-CoA <=> (S)-Hydroxyhexanoyl-CoA. (S)-Hydroxyhexanoyl-CoA <=> trans-Hex-2-enoyl-CoA + H2O (R04749, EC 4.2.1.17). Catalysed by enoyl-CoA hydratase: GBP346_A3718; 3-hydroxyacyl-CoA dehydrogenase / enoyl-CoA hydratase / 3-hydroxybutyryl-CoA epimerase: GBP346_A4262.
23) (S)-Hydroxyhexanoyl-CoA <=> 3-Oxohexanoyl-CoA. (S)-Hydroxyhexanoyl-CoA + NAD+ <=> 3-Oxohexanoyl-CoA + NADH + H+ (R04748, EC 1.1.1.35). Catalysed by 3-hydroxyacyl-CoA dehydrogenase / enoyl-CoA hydratase / 3-hydroxybutyryl-CoA epimerase: GBP346_A4262; 3-hydroxyacyl-CoA dehydrogenase: GBP346_A0379, GBP346_A0608, GBP346_A2403.
24) 3-Oxohexanoyl-CoA <=> Butanoyl-CoA + Acetyl-CoA. Acetyl-CoA + Butanoyl-CoA <=> CoA + 3-Oxohexanoyl-CoA (R01177, EC 2.3.1.16, 2.3.1.9). Catalysed by acetyl-CoA C-acetyltransferase: GBP346_A0323, GBP346_A2268, GBP346_A2273, GBP346_A2401, GBP346_A4261; acetyl-CoA acyltransferase: GBP346_A2401, GBP346_A0609.
25) Butanoyl-CoA <=> Crotonoyl-CoA. Butanoyl-CoA + FAD <=> FADH2 + Crotonoyl-CoA (R01175, EC 1.3.8.7). Catalysed by acyl-CoA dehydrogenase: GBP346_A0450, GBP346_A0567, GBP346_A1337, GBP346_B1955, GBP346_B2214.
26) Crotonoyl-CoA <=> (S)-3-Hydroxybutanoyl-CoA. (S)-3-Hydroxybutanoyl-CoA <=> Crotonoyl-CoA + H2O (R03026, EC 4.2.1.17). Catalysed by enoyl-CoA hydratase: GBP346_A3718; 3-hydroxyacyl-CoA dehydrogenase / enoyl-CoA hydratase / 3-hydroxybutyryl-CoA epimerase: GBP346_A4262.
27) (S)-3-Hydroxybutanoyl-CoA <=> Acetoacetyl-CoA. (S)-3-Hydroxybutanoyl-CoA + NAD+ <=> Acetoacetyl-CoA + NADH + H+ (R01975, EC 1.1.1.35). Catalysed by 3-hydroxyacyl-CoA dehydrogenase / enoyl-CoA hydratase / 3-hydroxybutyryl-CoA epimerase: GBP346_A4262; 3-hydroxyacyl-CoA dehydrogenase: GBP346_A0379, GBP346_A0608, GBP346_A2403.
28) Acetoacetyl-CoA <=> Acetyl-CoA. 2 Acetyl-CoA <=> CoA + Acetoacetyl-CoA (R00238, EC 2.3.1.16, 2.3.1.9). Catalysed by acetyl-CoA C-acetyltransferase: GBP346_A0323, GBP346_A2268, GBP346_A2273, GBP346_A2401, GBP346_A4261; acetyl-CoA acyltransferase: GBP346_A2401, GBP346_A0609.

Tetrahydrofolate biosynthesis, GTP => THF (module M00126, complete in this genome):
1) GTP <=> Formamidopyrimidine nucleoside triphosphate. GTP + H2O <=> Formamidopyrimidine nucleoside triphosphate (R00428, EC 3.5.4.16). Catalysed by GTP cyclohydrolase IA: GBP346_B1006, GBP346_B1469, folE (GBP346_B2723); GTP cyclohydrolase IB: GBP346_B1829.
2) Formamidopyrimidine nucleoside triphosphate <=> 2,5-Diaminopyrimidine nucleoside triphosphate. Formamidopyrimidine nucleoside triphosphate + H2O <=> 2,5-Diaminopyrimidine nucleoside triphosphate + Formate (R05046, EC 3.5.4.16). Catalysed by GTP cyclohydrolase IA: GBP346_B1006, GBP346_B1469, folE; GTP cyclohydrolase IB: GBP346_B1829.
3) 2,5-Diaminopyrimidine nucleoside triphosphate <=> 2,5-Diamino-6-(5'-triphosphoryl-3',4'-trihydroxy-2'-oxopentyl)-amino-4-oxopyrimidine (R05048, EC 3.5.4.16). Catalysed by GTP cyclohydrolase IA: GBP346_B1006, GBP346_B1469, folE; GTP cyclohydrolase IB: GBP346_B1829.
4) 2,5-Diamino-6-(5'-triphosphoryl-3',4'-trihydroxy-2'-oxopentyl)-amino-4-oxopyrimidine <=> 7,8-Dihydroneopterin 3'-triphosphate. 7,8-Dihydroneopterin 3'-triphosphate + H2O <=> 2,5-Diamino-6-(5'-triphosphoryl-3',4'-trihydroxy-2'-oxopentyl)-amino-4-oxopyrimidine (R04639, EC 3.5.4.16). Catalysed by GTP cyclohydrolase IA: GBP346_B1006, GBP346_B1469, folE; GTP cyclohydrolase IB: GBP346_B1829.
5) 7,8-Dihydroneopterin 3'-triphosphate <=> Dihydroneopterin phosphate. 7,8-Dihydroneopterin 3'-triphosphate + H2O <=> Dihydroneopterin phosphate + Diphosphate (R04638, EC 3.6.1.67). Catalysed by dihydroneopterin triphosphate diphosphatase: nudB (GBP346_A0604).
6) Dihydroneopterin phosphate <=> 7,8-Dihydroneopterin. Reaction R04621. No gene is listed for this step.
* Alternative to steps 5-6: 7,8-Dihydroneopterin 3'-triphosphate <=> 7,8-Dihydroneopterin. 7,8-Dihydroneopterin 3'-triphosphate + 3 H2O <=> 7,8-Dihydroneopterin + 3 Orthophosphate (R04620, EC 3.1.3.1). Catalysed by alkaline phosphatase: GBP346_A0309, GBP346_A0310.
7) 7,8-Dihydroneopterin <=> 6-(Hydroxymethyl)-7,8-dihydropterin. 7,8-Dihydroneopterin <=> Glycolaldehyde + 6-(Hydroxymethyl)-7,8-dihydropterin (R03504, EC 4.1.2.25). Catalysed by 7,8-dihydroneopterin aldolase/epimerase/oxygenase: folB_1 (GBP346_A0247), folB_2 (GBP346_B1267).
8) 6-(Hydroxymethyl)-7,8-dihydropterin <=> 6-Hydroxymethyl-7,8-dihydropterin diphosphate. ATP + 6-(Hydroxymethyl)-7,8-dihydropterin <=> AMP + 6-Hydroxymethyl-7,8-dihydropterin diphosphate (R03503, EC 2.7.6.3). Catalysed by 2-amino-4-hydroxy-6-hydroxymethyldihydropteridine diphosphokinase: folK (GBP346_A3450).
9) From the product of step 7: 6-(Hydroxymethyl)-7,8-dihydropterin <=> Dihydropteroate. 6-(Hydroxymethyl)-7,8-dihydropterin + 4-Aminobenzoate <=> Dihydropteroate + H2O (R03066, EC 2.5.1.15). Catalysed by dihydropteroate synthase: folP (GBP346_A1518).
10) From the product of step 8: 6-Hydroxymethyl-7,8-dihydropterin diphosphate <=> Dihydropteroate. 6-Hydroxymethyl-7,8-dihydropterin diphosphate + 4-Aminobenzoate <=> Diphosphate + Dihydropteroate (R03067, EC 2.5.1.15). Catalysed by dihydropteroate synthase: folP.
11) Dihydropteroate <=> Dihydrofolate. ATP + Dihydropteroate + L-Glutamate <=> ADP + Orthophosphate + Dihydrofolate (R02237, EC 6.3.2.12, 6.3.2.17). Catalysed by dihydrofolate synthase / folylpolyglutamate synthase: GBP346_B1720.
12) Dihydrofolate <=> Tetrahydrofolate. Tetrahydrofolate + NAD+ <=> Dihydrofolate + NADH + H+ (R00936, EC 1.5.1.3). Catalysed by dihydrofolate reductase: folA (GBP346_A3022). Alternatively: Tetrahydrofolate + NADP+ <=> Dihydrofolate + NADPH + H+ (R00939, EC 1.5.1.3). Catalysed by dihydrofolate reductase: folA.

Citrate cycle (TCA cycle, Krebs cycle) (module M00009, complete in this genome):
1) Acetyl-CoA + Oxaloacetate <=> Citrate. Citrate + CoA <=> Acetyl-CoA + H2O + Oxaloacetate (R00351, EC 2.3.3.1, 2.3.3.5). Catalysed by citrate synthase: GBP346_A0868, gltA (GBP346_B1747); 2-methylcitrate synthase: GBP346_B2963.
2) Citrate <=> Isocitrate. Citrate <=> cis-Aconitate + H2O (R01325, EC 4.2.1.3). Catalysed by aconitate hydratase A / 2-methylisocitrate dehydratase: acnA (GBP346_B1758). Then: Isocitrate <=> cis-Aconitate + H2O (R01900, EC 4.2.1.3). Catalysed by aconitate hydratase A / 2-methylisocitrate dehydratase: acnA. Alternatively: Citrate <=> Isocitrate (R01324, EC 4.2.1.3). Catalysed by aconitate hydratase A / 2-methylisocitrate dehydratase: acnA.
3) Isocitrate <=> 2-Oxoglutarate. Isocitrate + NADP+ <=> Oxalosuccinate + NADPH + H+ (R01899, EC 1.1.1.42). Catalysed by isocitrate dehydrogenase: icd (GBP346_A0885). Then: Oxalosuccinate <=> 2-Oxoglutarate + CO2 (R00268, EC 1.1.1.42). Catalysed by isocitrate dehydrogenase: icd. Alternatively: Isocitrate + NADP+ <=> 2-Oxoglutarate + CO2 + NADPH + H+ (R00267, EC 1.1.1.42). Catalysed by isocitrate dehydrogenase: icd.
4) 2-Oxoglutarate + Enzyme N6-(lipoyl)lysine => [Dihydrolipoyllysine-residue succinyltransferase] S-succinyldihydrolipoyllysine. 2-Oxoglutarate + Thiamin diphosphate <=> 3-Carboxy-1-hydroxypropyl-ThPP + CO2 (R00621, EC 1.2.4.2). Catalysed by 2-oxoglutarate dehydrogenase E1 component: sucA (GBP346_A1793). Then: 3-Carboxy-1-hydroxypropyl-ThPP + Enzyme N6-(lipoyl)lysine <=> [Dihydrolipoyllysine-residue succinyltransferase] S-succinyldihydrolipoyllysine + Thiamin diphosphate (R03316, EC 1.2.4.2). Catalysed by 2-oxoglutarate dehydrogenase E1 component: sucA. Alternatively: 2-Oxoglutarate + Enzyme N6-(lipoyl)lysine <=> [Dihydrolipoyllysine-residue succinyltransferase] S-succinyldihydrolipoyllysine + CO2 (R01700, EC 1.2.4.2). Catalysed by 2-oxoglutarate dehydrogenase E1 component: sucA.
5) [Dihydrolipoyllysine-residue succinyltransferase] S-succinyldihydrolipoyllysine => Succinyl-CoA + Enzyme N6-(dihydrolipoyl)lysine. Succinyl-CoA + Enzyme N6-(dihydrolipoyl)lysine <=> CoA + [Dihydrolipoyllysine-residue succinyltransferase] S-succinyldihydrolipoyllysine (R02570, EC 2.3.1.61). Catalysed by 2-oxoglutarate dehydrogenase E2 component (dihydrolipoamide succinyltransferase): sucB (GBP346_A1794).
6) Enzyme N6-(dihydrolipoyl)lysine <=> Enzyme N6-(lipoyl)lysine. Enzyme N6-(dihydrolipoyl)lysine + NAD+ <=> Enzyme N6-(lipoyl)lysine + NADH + H+ (R07618, EC 1.8.1.4). Catalysed by dihydrolipoyl dehydrogenase: lpdA_1 (GBP346_A1795), lpdA_2 (GBP346_A2790), lpdA_3 (GBP346_B2551).
7) Succinyl-CoA <=> Succinate. ATP + Succinate + CoA <=> ADP + Orthophosphate + Succinyl-CoA (R00405, EC 6.2.1.5). Catalysed by succinyl-CoA synthetase alpha subunit: sucD (GBP346_A0740); succinyl-CoA synthetase beta subunit: GBP346_A0739. Alternatively: Succinyl-CoA + Acetate <=> Acetyl-CoA + Succinate (R10343, EC 2.8.3.18). Catalysed by succinyl-CoA:acetate CoA-transferase: GBP346_B3368.
8) Succinate <=> Fumarate. Quinone + Succinate <=> Hydroquinone + Fumarate (R02164, EC 1.3.5.1). Catalysed by succinate dehydrogenase flavoprotein subunit: sdhA (GBP346_B1750); succinate dehydrogenase iron-sulfur subunit: GBP346_B1749, GBP346_B2537; succinate dehydrogenase cytochrome b subunit: sdhC (GBP346_B1752); succinate dehydrogenase membrane anchor subunit: sdhD (GBP346_B1751).
9) Fumarate <=> (S)-Malate. (S)-Malate <=> Fumarate + H2O (R01082, EC 4.2.1.2). Catalysed by fumarate hydratase, class I: GBP346_B3199; fumarate hydratase, class II: fumC (GBP346_A3007).
10) (S)-Malate <=> Oxaloacetate. (S)-Malate + NAD+ <=> Oxaloacetate + NADH + H+ (R00342, EC 1.1.1.37). Catalysed by malate dehydrogenase: GBP346_B1754.

De novo purine biosynthesis, PRPP + glutamine => IMP (module M00048, complete in this genome):
1) 5-Phospho-alpha-D-ribose 1-diphosphate + L-Glutamine <=> 5-Phosphoribosylamine. 5-Phosphoribosylamine + Diphosphate + L-Glutamate <=> L-Glutamine + 5-Phospho-alpha-D-ribose 1-diphosphate + H2O (R01072, EC 2.4.2.14). Catalysed by amidophosphoribosyltransferase: purF (GBP346_B1717).
2) 5-Phosphoribosylamine <=> 5'-Phosphoribosylglycinamide. ATP + 5-Phosphoribosylamine + Glycine <=> ADP + Orthophosphate + 5'-Phosphoribosylglycinamide (R04144, EC 6.3.4.13). Catalysed by phosphoribosylamine---glycine ligase: purD (GBP346_A1256).
3) 5'-Phosphoribosylglycinamide <=> 5'-Phosphoribosyl-N-formylglycinamide. 10-Formyltetrahydrofolate + 5'-Phosphoribosylglycinamide <=> Tetrahydrofolate + 5'-Phosphoribosyl-N-formylglycinamide (R04325, EC 2.1.2.2). Catalysed by phosphoribosylglycinamide formyltransferase 1: purN (GBP346_A0898). Alternatively: Formate + ATP + 5'-Phosphoribosylglycinamide <=> ADP + Orthophosphate + 5'-Phosphoribosyl-N-formylglycinamide (R06974, EC 6.3.1.21). Catalysed by phosphoribosylglycinamide formyltransferase 2: purT (GBP346_A1215).
4) 5'-Phosphoribosyl-N-formylglycinamide <=> 2-(Formamido)-N1-(5'-phosphoribosyl)acetamidine. ATP + 5'-Phosphoribosyl-N-formylglycinamide + L-Glutamine + H2O <=> ADP + Orthophosphate + 2-(Formamido)-N1-(5'-phosphoribosyl)acetamidine + L-Glutamate (R04463, EC 6.3.5.3). Catalysed by phosphoribosylformylglycinamidine synthase: purL (GBP346_A2412).
5) 2-(Formamido)-N1-(5'-phosphoribosyl)acetamidine <=> Aminoimidazole ribotide. ATP + 2-(Formamido)-N1-(5'-phosphoribosyl)acetamidine <=> ADP + Orthophosphate + Aminoimidazole ribotide (R04208, EC 6.3.3.1). Catalysed by phosphoribosylformylglycinamidine cyclo-ligase: purM (GBP346_A3446).
6) Aminoimidazole ribotide <=> 5-Carboxyamino-1-(5-phospho-D-ribosyl)imidazole. ATP + Aminoimidazole ribotide + HCO3- <=> ADP + Orthophosphate + 5-Carboxyamino-1-(5-phospho-D-ribosyl)imidazole (R07404, EC 6.3.4.18). Catalysed by 5-(carboxyamino)imidazole ribonucleotide synthase: purK (GBP346_A0766).
7) 5-Carboxyamino-1-(5-phospho-D-ribosyl)imidazole <=> 1-(5-Phospho-D-ribosyl)-5-amino-4-imidazolecarboxylate (R07405, EC 5.4.99.18). Catalysed by 5-(carboxyamino)imidazole ribonucleotide mutase: purE (GBP346_A0765).
8) 1-(5-Phospho-D-ribosyl)-5-amino-4-imidazolecarboxylate <=> 1-(5'-Phosphoribosyl)-5-amino-4-(N-succinocarboxamide)-imidazole. ATP + 1-(5-Phospho-D-ribosyl)-5-amino-4-imidazolecarboxylate + L-Aspartate <=> ADP + Orthophosphate + 1-(5'-Phosphoribosyl)-5-amino-4-(N-succinocarboxamide)-imidazole (R04591, EC 6.3.2.6). Catalysed by phosphoribosylaminoimidazole-succinocarboxamide synthase: purC (GBP346_A0764).
9) 1-(5'-Phosphoribosyl)-5-amino-4-(N-succinocarboxamide)-imidazole <=> 1-(5'-Phosphoribosyl)-5-amino-4-imidazolecarboxamide. 1-(5'-Phosphoribosyl)-5-amino-4-(N-succinocarboxamide)-imidazole <=> Fumarate + 1-(5'-Phosphoribosyl)-5-amino-4-imidazolecarboxamide (R04559, EC 4.3.2.2). Catalysed by adenylosuccinate lyase: purB (GBP346_A3582).
10) 1-(5'-Phosphoribosyl)-5-amino-4-imidazolecarboxamide <=> 1-(5'-Phosphoribosyl)-5-formamido-4-imidazolecarboxamide. 10-Formyltetrahydrofolate + 1-(5'-Phosphoribosyl)-5-amino-4-imidazolecarboxamide <=> Tetrahydrofolate + 1-(5'-Phosphoribosyl)-5-formamido-4-imidazolecarboxamide (R04560, EC 2.1.2.3). Catalysed by phosphoribosylaminoimidazolecarboxamide formyltransferase / IMP cyclohydrolase: purH (GBP346_A3539).
11) 1-(5'-Phosphoribosyl)-5-formamido-4-imidazolecarboxamide <=> IMP. IMP + H2O <=> 1-(5'-Phosphoribosyl)-5-formamido-4-imidazolecarboxamide (R01127, EC 3.5.4.10). Catalysed by phosphoribosylaminoimidazolecarboxamide formyltransferase / IMP cyclohydrolase: purH.

Pentose phosphate pathway (Pentose phosphate cycle) (module M00004, complete in this genome):
1) beta-D-Glucose 6-phosphate <=> D-Glucono-1,5-lactone 6-phosphate. beta-D-Glucose 6-phosphate + NADP+ <=> D-Glucono-1,5-lactone 6-phosphate + NADPH + H+ (R02736, EC 1.1.1.363, 1.1.1.49). Catalysed by glucose-6-phosphate 1-dehydrogenase: zwf (GBP346_A3190). Alternatively: beta-D-Glucose 6-phosphate + NAD+ <=> D-Glucono-1,5-lactone 6-phosphate + NADH + H+ (R10907, EC 1.1.1.363). Catalysed by glucose-6-phosphate 1-dehydrogenase: zwf.
